Cardiolipin Biosynthesis CL(a-13:0/18:2(9Z,11Z)/19:0/23:0) (SMP0351079)

Organism: Homo sapiens
Category: Metabolite Pathway / Metabolic

Summary:
Cardiolipin (CL) is an important component of the inner mitochondrial membrane where it constitutes about 20% of the total lipid composition. It is essential for the optimal function of numerous enzymes that are involved in mitochondrial energy metabolism (Wikipedia). Cardiolipin biosynthesis occurs mainly in the mitochondria, but there also exists an alternative synthesis route for CDP-diacylglycerol that takes place in the endoplasmic reticulum. This second route may supplement this pathway. All membrane-localized enzymes are coloured dark green in the image. First, dihydroxyacetone phosphate (or glycerone phosphate) from glycolysis is used by the cytosolic enzyme glycerol-3-phosphate dehydrogenase [NAD(+)] to synthesize sn-glycerol 3-phosphate. Second, the mitochondrial outer membrane enzyme glycerol-3-phosphate acyltransferase esterifies an acyl-group to the sn-1 position of sn-glycerol 3-phosphate to form 1-acyl-sn-glycerol 3-phosphate (lysophosphatidic acid or LPA). Third, the enzyme 1-acyl-sn-glycerol-3-phosphate acyltransferase converts LPA into phosphatidic acid (PA or 1,2-diacyl-sn-glycerol 3-phosphate) by esterifying an acyl-group to the sn-2 position of the glycerol backbone. PA is then transferred to the inner mitochondrial membrane to continue cardiolipin synthesis. Fourth, magnesium-dependent phosphatidate cytidylyltransferase catalyzes the conversion of PA into CDP-diacylglycerol. Fifth, CDP-diacylglycerol--glycerol-3-phosphate 3-phosphatidyltransferase synthesizes phosphatidylglycerophosphate (PGP). Sixth, phosphatidylglycerophosphatase and protein-tyrosine phosphatase dephosphorylates PGP to form phosphatidylglycerol (PG). Last, cardiolipin synthase catalyzes the synthesis of cardiolipin by transferring a phosphatidyl group from a second CDP-diacylglycerol to PG. It requires a divalent metal cation cofactor.

Reactions among these elements:
1. Dihydroxyacetone phosphate + NADH => Glycerol 3-phosphate + NAD; enzyme: Glycerol-3-phosphate dehydrogenase [NAD(+)], cytoplasmic (GPD1)
2. Anteisotridecanoyl-CoA + Glycerol 3-phosphate => Coenzyme A + LysoPA(a-13:0/0:0); enzyme: Glycerol-3-phosphate acyltransferase (GPAM)
3. LysoPA(a-13:0/0:0) + (9Z,11Z)-Octadecadienoyl-CoA => PA(a-13:0/18:2(9Z,11Z)) + Coenzyme A; enzyme: 1-Acyl-sn-glycerol-3-phosphate acyltransferase epsilon (AGPAT5)
4. Cytidine triphosphate + PA(a-13:0/18:2(9Z,11Z)) => Pyrophosphate + CDP-DG(a-13:0/18:2(9Z,11Z)); enzyme: Phosphatidate cytidylyltransferase 2 (CDS2)
5. CDP-DG(a-13:0/18:2(9Z,11Z)) + Glycerol 3-phosphate => PGP(a-13:0/18:2(9Z,11Z)) + Cytidine monophosphate; enzyme: CDP-diacylglycerol--glycerol-3-phosphate 3-phosphatidyltransferase, mitochondrial (PGS1)

Proteins:
Glycerol-3-phosphate dehydrogenase [NAD(+)], cytoplasmic (GPD1, P21695); 1-Acyl-sn-glycerol-3-phosphate acyltransferase epsilon (AGPAT5, Q9NUQ2); Phosphatidate cytidylyltransferase 2 (CDS2, O95674); CDP-diacylglycerol--glycerol-3-phosphate 3-phosphatidyltransferase, mitochondrial (PGS1, Q32NB8); Phosphatidylglycerophosphatase and protein-tyrosine phosphatase 1 (PTPMT1, Q8WUK0); Cardiolipin synthase (CRLS1, Q9UJA2); Glycerol-3-phosphate acyltransferase

Genes in the diagram:
GPAM

Metabolites:
(9Z,11Z)-Octadecadienoyl-CoA; Anteisotridecanoyl-CoA; CDP-DG(a-13:0/18:2(9Z,11Z)); Coenzyme A; Cytidine monophosphate; Cytidine triphosphate; Dihydroxyacetone phosphate; Glycerol 3-phosphate; Hydrogen Ion; LysoPA(a-13:0/0:0); NAD; NADH; PA(a-13:0/18:2(9Z,11Z)); PG(16:0/16:0); PGP(a-13:0/18:2(9Z,11Z)); Phosphate; Pyrophosphate; Water

References:
PMID 16678169, PMID 21173190, PMID 22409430, PMID 16460752, PMID 24549054, PMID 7772607, PMID 14702039, PMID 17974005